One subsystem of Gut microbiome atlas model msp_0211, a genome-scale metabolic model of Mediterranea massiliensis (metagenomic species pangenome msp_0211): 5 reactions.
The model file names no subsystems; reactions are grouped by the subsystem or pathway that their identifiers have in BiGG, VMH, KEGG or MetaCyc, so a group may be only a fragment of its pathway.

1. Biotin:CoA ligase (AMP-forming), EC 6.2.1.11, 6.3.4.9, 6.3.4.10, 6.3.4.11, 6.3.4.15
   PPi + Biotinyl-5-AMP → ATP + H+ + BIOT  (cytosol)

2. 7,8-Diaminononanoate:carbon-dioxide cyclo-ligase, EC 6.3.3.3
   ATP + CO2 + 7-8-Diaminononanoate → ADP + Phosphate + 3 H+ + Dethiobiotin  (cytosol)

3. 6-Carboxyhexanoyl-CoA:L-alanine C-carboxyhexanoyltransferase, EC 2.3.1.47
   L-Alanine + H+ + Pimeloyl-CoA → CoA + CO2 + 8-Amino-7-oxononanoate  (cytosol)

4. S-Adenosyl-L-methionine:8-amino-7-oxononanoate aminotransferase, EC 2.6.1.62
   7-8-Diaminononanoate + S-Adenosyl-4-methylthio-2-oxobutanoate → S-Adenosyl-L-methionine + 8-Amino-7-oxononanoate  (cytosol)

5. Biotinyl-5'-AMP:apo-[carboxylase] ligase (AMP-forming), EC 6.3.4.9, 6.3.4.10, 6.3.4.11, 6.3.4.15
   Biotinyl-5-AMP + Apo-[carboxylase] → AMP + Holo-[carboxylase]  (cytosol)

Subsystem: Biotin metabolism